Pathway: Biosynthesis of cofactors - Gleimia hominis
KEGG pathway ghm01240
Organism: Gleimia hominis (Prokaryotes > Bacteria > Actinomycetota > Gleimia)
Genes are placed on KEGG's reference pathway by orthology. The organism may not use every step.
Class: Pathway map

Pyrimidine ribonucleotide biosynthesis, UMP => UDP/UTP,CDP/CTP (module M00052, complete in this genome):
Step 1: UMP <=> UDP. ATP + UMP <=> ADP + UDP (R00158, EC 2.7.4.22). Catalysed by uridylate kinase: pyrH (CJ187_004515).
Step 2: UDP <=> UTP. ATP + UDP <=> ADP + UTP (R00156, EC 2.7.4.6). Catalysed by nucleoside-diphosphate kinase: ndk (CJ187_004635).
Step 3: UTP => CTP. ATP + UTP + Ammonia <=> ADP + Orthophosphate + CTP (R00571, EC 6.3.4.2). Catalysed by CTP synthase: CJ187_007970. Alternatively: ATP + UTP + L-Glutamine + H2O <=> ADP + Orthophosphate + CTP + L-Glutamate (R00573, EC 6.3.4.2). Catalysed by CTP synthase: CJ187_007970.
Step 4: CTP <=> CDP. ATP + CDP <=> ADP + CTP (R00570, EC 2.7.4.6). Catalysed by nucleoside-diphosphate kinase: ndk.

Coenzyme A biosynthesis, pantothenate => CoA (module M00120, complete in this genome):
Step 1: Pantothenate => D-4'-Phosphopantothenate. ATP + Pantothenate <=> ADP + D-4'-Phosphopantothenate (R03018, EC 2.7.1.33). Catalysed by type I pantothenate kinase: coaA (CJ187_000675).
Step 2: D-4'-Phosphopantothenate => (R)-4'-Phosphopantothenoyl-L-cysteine. CTP + D-4'-Phosphopantothenate + L-Cysteine <=> CMP + Diphosphate + (R)-4'-Phosphopantothenoyl-L-cysteine (R04231, EC 6.3.2.5). Catalysed by phosphopantothenoylcysteine decarboxylase / phosphopantothenate---cysteine ligase: coaBC (CJ187_003280).
Step 3: (R)-4'-Phosphopantothenoyl-L-cysteine => Pantetheine 4'-phosphate. (R)-4'-Phosphopantothenoyl-L-cysteine <=> Pantetheine 4'-phosphate + CO2 (R03269, EC 4.1.1.36). Catalysed by phosphopantothenoylcysteine decarboxylase / phosphopantothenate---cysteine ligase: coaBC.
Step 4: Pantetheine 4'-phosphate => Dephospho-CoA. ATP + Pantetheine 4'-phosphate <=> Diphosphate + Dephospho-CoA (R03035, EC 2.7.7.3). Catalysed by pantetheine-phosphate adenylyltransferase: coaD (CJ187_003995).
Step 5: Dephospho-CoA => CoA. ATP + Dephospho-CoA <=> ADP + CoA (R00130, EC 2.7.1.24). Catalysed by dephospho-CoA kinase: coaE (CJ187_002860).

Adenine ribonucleotide biosynthesis, IMP => ADP,ATP (module M00049, complete in this genome):
Step 1: IMP => N6-(1,2-Dicarboxyethyl)-AMP. GTP + IMP + L-Aspartate <=> GDP + Orthophosphate + N6-(1,2-Dicarboxyethyl)-AMP (R01135, EC 6.3.4.4). Catalysed by adenylosuccinate synthase: CJ187_009080.
Step 2: N6-(1,2-Dicarboxyethyl)-AMP => AMP. N6-(1,2-Dicarboxyethyl)-AMP <=> Fumarate + AMP (R01083, EC 4.3.2.2). Catalysed by adenylosuccinate lyase: purB (CJ187_006995).
Step 3: AMP => ADP. ATP + AMP <=> 2 ADP (R00127, EC 2.7.4.3). Catalysed by adenylate kinase: CJ187_000600.
Step 4: ADP => ATP. ATP + NDP <=> ADP + Nucleoside triphosphate (R00331, EC 2.7.4.6). Catalysed by nucleoside-diphosphate kinase: ndk.

Lipoic acid biosynthesis, plants and bacteria, octanoyl-ACP => dihydrolipoyl-E2/H (module M00881, complete in this genome):
Step 1: Octanoyl-[acp] => [Lipoyl-carrier protein E2]-N6-octanoyl-L-lysine. Octanoyl-[acp] + Lipoyl-carrier protein E2 <=> [Lipoyl-carrier protein E2]-N6-octanoyl-L-lysine + Acyl-carrier protein (R12427, EC 2.3.1.181). Catalysed by lipoyl(octanoyl) transferase: lipB (CJ187_004200).
Step 2: [Lipoyl-carrier protein E2]-N6-octanoyl-L-lysine => Enzyme N6-(dihydrolipoyl)lysine. [Lipoyl-carrier protein E2]-N6-octanoyl-L-lysine + [Fe-S] cluster scaffold protein carrying a [4Fe-4S]2+ cluster + 2 S-Adenosyl-L-methionine + 2 Reduced [2Fe-2S] ferredoxin + 8 H+ <=> Enzyme N6-(dihydrolipoyl)lysine + [Fe-S] cluster scaffold protein + 2 Hydrogen sulfide + 4 Fe2+ + 2 L-Methionine + 2 5'-Deoxyadenosine + 2 Oxidized [2Fe-2S] ferredoxin (R12423, EC 2.8.1.8). Catalysed by lipoyl synthase: lipA (CJ187_004195).
Step 3: From the substrate of step 1: Octanoyl-[acp] => [Glycine cleavage system H]-N6-octanoyl-L-lysine. Octanoyl-[acp] + Glycine cleavage system H <=> [Glycine cleavage system H]-N6-octanoyl-L-lysine + Acyl-carrier protein (R12428, EC 2.3.1.181). Catalysed by lipoyl(octanoyl) transferase: lipB.
Step 4: [Glycine cleavage system H]-N6-octanoyl-L-lysine => Dihydrolipoylprotein. [Glycine cleavage system H]-N6-octanoyl-L-lysine + [Fe-S] cluster scaffold protein carrying a [4Fe-4S]2+ cluster + 2 S-Adenosyl-L-methionine + 2 Reduced [2Fe-2S] ferredoxin + 8 H+ <=> Dihydrolipoylprotein + [Fe-S] cluster scaffold protein + 2 Hydrogen sulfide + 4 Fe2+ + 2 L-Methionine + 2 5'-Deoxyadenosine + 2 Oxidized [2Fe-2S] ferredoxin (R12424, EC 2.8.1.8). Catalysed by lipoyl synthase: lipA.

Heme biosynthesis, plants and bacteria, glutamate => heme (module M00121, partly present):
Step 1: L-Glutamate => L-Glutamyl-tRNA(Glu). tRNA(Glu) + L-Glutamate + ATP <=> L-Glutamyl-tRNA(Glu) + Diphosphate + AMP (R05578, EC 6.1.1.17). Catalysed by glutamyl-tRNA synthetase: gltX (CJ187_004735), gluQRS (CJ187_007080).
Step 2: L-Glutamyl-tRNA(Glu) => (S)-4-Amino-5-oxopentanoate. L-Glutamyl-tRNA(Glu) + NADPH + H+ <=> (S)-4-Amino-5-oxopentanoate + tRNA(Glu) + NADP+ (R04109, EC 1.2.1.70). Catalysed by glutamyl-tRNA reductase: CJ187_007225.
Step 3: (S)-4-Amino-5-oxopentanoate => 5-Aminolevulinate. 5-Aminolevulinate <=> (S)-4-Amino-5-oxopentanoate (R02272, EC 5.4.3.8). Catalysed by glutamate-1-semialdehyde 2,1-aminomutase: hemL (CJ187_007280).
Step 4: 5-Aminolevulinate => Porphobilinogen. 2 5-Aminolevulinate <=> Porphobilinogen + 2 H2O (R00036, EC 4.2.1.24). Catalysed by porphobilinogen synthase: hemB (CJ187_007250).
Step 5: Porphobilinogen => Hydroxymethylbilane. Reaction R00084. No gene is listed for this step.
Step 6: Hydroxymethylbilane => Uroporphyrinogen III. Hydroxymethylbilane <=> Uroporphyrinogen III + H2O (R03165, EC 4.2.1.75). Catalysed by uroporphyrinogen III methyltransferase / synthase: CJ187_007245.
Step 7: Uroporphyrinogen III => Coproporphyrinogen III. Uroporphyrinogen III <=> Coproporphyrinogen III + 4 CO2 (R03197, EC 4.1.1.37). Catalysed by uroporphyrinogen decarboxylase: hemE (CJ187_007230).
Step 8: Coproporphyrinogen III => Protoporphyrinogen IX. Reaction R03220 or R06895. No gene is listed for this step.
Step 9: Protoporphyrinogen IX => Protoporphyrin. Protoporphyrinogen IX + 3 Oxygen <=> Protoporphyrin + 3 Hydrogen peroxide (R03222, EC 1.3.3.4). Catalysed by protoporphyrinogen/coproporphyrinogen III oxidase: CJ187_007235. Alternatively: Protoporphyrinogen IX + 3 Quinone <=> Protoporphyrin + 3 Hydroquinone (R09489, EC 1.3.5.3). Catalysed by menaquinone-dependent protoporphyrinogen oxidase: CJ187_004380.
Step 10: Protoporphyrin => Heme. Protoporphyrin + Fe2+ <=> Heme + 2 H+ (R00310, EC 4.98.1.1). Catalysed by protoporphyrin/coproporphyrin ferrochelatase: CJ187_007220.

Menaquinone biosynthesis, chorismate (+ polyprenyl-PP) => menaquinol (module M00116, partly present):
Step 1: Chorismate <=> Isochorismate (R01717, EC 5.4.4.2). Catalysed by menaquinone-specific isochorismate synthase: CJ187_000235.
Step 2: Isochorismate => 2-Succinyl-5-enolpyruvyl-6-hydroxy-3-cyclohexene-1-carboxylate. Isochorismate + 2-Oxoglutarate <=> 2-Succinyl-5-enolpyruvyl-6-hydroxy-3-cyclohexene-1-carboxylate + CO2 (R08165, EC 2.2.1.9). Catalysed by 2-succinyl-5-enolpyruvyl-6-hydroxy-3-cyclohexene-1-carboxylate synthase: menD (CJ187_000225).
Step 3: 2-Succinyl-5-enolpyruvyl-6-hydroxy-3-cyclohexene-1-carboxylate => (1R,6R)-6-Hydroxy-2-succinylcyclohexa-2,4-diene-1-carboxylate. Reaction R08166. No gene is listed for this step.
Step 4: (1R,6R)-6-Hydroxy-2-succinylcyclohexa-2,4-diene-1-carboxylate => 2-Succinylbenzoate. 2-Succinylbenzoate + H2O <=> (1R,6R)-6-Hydroxy-2-succinylcyclohexa-2,4-diene-1-carboxylate (R04031, EC 4.2.1.113). Catalysed by o-succinylbenzoate synthase: CJ187_000220.
Step 5: 2-Succinylbenzoate => 2-Succinylbenzoyl-CoA. ATP + 2-Succinylbenzoate + CoA <=> AMP + Diphosphate + 2-Succinylbenzoyl-CoA (R04030, EC 6.2.1.26). Catalysed by o-succinylbenzoate---CoA ligase: CJ187_000160.
Step 6: 2-Succinylbenzoyl-CoA => 1,4-Dihydroxy-2-naphthoyl-CoA. 2-Succinylbenzoyl-CoA <=> 1,4-Dihydroxy-2-naphthoyl-CoA + H2O (R07263, EC 4.1.3.36). Catalysed by naphthoate synthase: CJ187_000165.
Step 7: 1,4-Dihydroxy-2-naphthoyl-CoA => 1,4-Dihydroxy-2-naphthoate. Reaction R07262. No gene is listed for this step.
Step 8: 1,4-Dihydroxy-2-naphthoate + all-trans-Polyprenyl diphosphate => Demethylmenaquinol. all-trans-Polyprenyl diphosphate + 1,4-Dihydroxy-2-naphthoate <=> Demethylmenaquinol + Diphosphate + CO2 (R10757, EC 2.5.1.74). Catalysed by 1,4-dihydroxy-2-naphthoate polyprenyltransferase: CJ187_000155.
Step 9: Demethylmenaquinol => Menaquinol. Demethylmenaquinol + S-Adenosyl-L-methionine <=> Menaquinol + S-Adenosyl-L-homocysteine (R09736, EC 2.1.1.163). Catalysed by demethylmenaquinone methyltransferase / 2-methoxy-6-polyprenyl-1,4-benzoquinol methylase: ubiE (CJ187_000240).

Heme biosynthesis, bacteria, glutamyl-tRNA => coproporphyrin III => heme (module M00926, partly present):
Step 1: L-Glutamyl-tRNA(Glu) => (S)-4-Amino-5-oxopentanoate. Reaction R04109 (CJ187_007225), as in step 2 of module M00121.
Step 2: (S)-4-Amino-5-oxopentanoate => 5-Aminolevulinate. Reaction R02272 (hemL), as in step 3 of module M00121.
Step 3: 5-Aminolevulinate => Porphobilinogen. Reaction R00036 (hemB), as in step 4 of module M00121.
Step 4: Porphobilinogen => Hydroxymethylbilane. Reaction R00084. No gene is listed for this step.
Step 5: Hydroxymethylbilane => Uroporphyrinogen III. Reaction R03165 (CJ187_007245), as in step 6 of module M00121.
Step 6: Uroporphyrinogen III => Coproporphyrinogen III. Reaction R03197 (hemE), as in step 7 of module M00121.
Step 7: Coproporphyrinogen III => Coproporphyrin III. Coproporphyrinogen III + 3 Oxygen <=> Coproporphyrin III + 3 Hydrogen peroxide (R04178, EC 1.3.3.15). Catalysed by protoporphyrinogen/coproporphyrinogen III oxidase: CJ187_007235.
Step 8: Coproporphyrin III => Fe-coproporphyrin III. Fe-coproporphyrin III + 2 H+ <=> Coproporphyrin III + Fe2+ (R11329, EC 4.99.1.9). Catalysed by protoporphyrin/coproporphyrin ferrochelatase: CJ187_007220.
Step 9: Fe-coproporphyrin III => Heme. Reaction R11522. No gene is listed for this step.

Pantothenate biosynthesis, valine/L-aspartate => pantothenate (module M00119, partly present):
Step 1: L-Valine <=> 3-Methyl-2-oxobutanoic acid. L-Valine + 2-Oxoglutarate <=> 3-Methyl-2-oxobutanoic acid + L-Glutamate (R01214, EC 2.6.1.42). Catalysed by branched-chain amino acid aminotransferase: CJ187_004800.
Step 2: 3-Methyl-2-oxobutanoic acid => 2-Dehydropantoate. 5,10-Methylenetetrahydrofolate + 3-Methyl-2-oxobutanoic acid + H2O <=> Tetrahydrofolate + 2-Dehydropantoate (R01226, EC 2.1.2.11). Catalysed by 3-methyl-2-oxobutanoate hydroxymethyltransferase: panB (CJ187_004395).
Step 3: 2-Dehydropantoate => (R)-Pantoate. Reaction R02472. No gene is listed for this step.
Step 4: New starting compound: L-Aspartate => beta-Alanine. L-Aspartate <=> beta-Alanine + CO2 (R00489, EC 4.1.1.11). Catalysed by aspartate 1-decarboxylase: CJ187_005800.
Step 5: (R)-Pantoate + beta-Alanine => Pantothenate. ATP + (R)-Pantoate + beta-Alanine <=> AMP + Diphosphate + Pantothenate (R02473, EC 6.3.2.1). Catalysed by pantoate--beta-alanine ligase: panC (CJ187_005805).

Molybdenum cofactor biosynthesis, GTP => molybdenum cofactor (module M00880, partly present):
Step 1: GTP => (8S)-3',8-Cyclo-7,8-dihydroguanosine 5'-triphosphate. GTP + S-Adenosyl-L-methionine + Reduced acceptor <=> (8S)-3',8-Cyclo-7,8-dihydroguanosine 5'-triphosphate + 5'-Deoxyadenosine + L-Methionine + Acceptor (R09394, EC 4.1.99.22). Catalysed by GTP 3',8-cyclase: moaA (CJ187_001700).
Step 2: (8S)-3',8-Cyclo-7,8-dihydroguanosine 5'-triphosphate => Precursor Z. (8S)-3',8-Cyclo-7,8-dihydroguanosine 5'-triphosphate + H2O <=> Precursor Z + Diphosphate (R11372, EC 4.6.1.17). Catalysed by cyclic pyranopterin monophosphate synthase: moaC (CJ187_001650).
Step 3: Precursor Z => Molybdopterin. Precursor Z + 2 Thiocarboxy-[sulfur-carrier protein] <=> Molybdopterin + 2 Sulfur-carrier protein (R09395, EC 2.8.1.12). Catalysed by molybdopterin synthase catalytic subunit: CJ187_001690.
Step 4: Molybdopterin => Adenylated molybdopterin. Reaction R09726. No gene is listed for this step.
Step 5: Adenylated molybdopterin => Molybdoenzyme molybdenum cofactor. Adenylated molybdopterin + Molybdate <=> Molybdoenzyme molybdenum cofactor + AMP + H2O (R09735, EC 2.10.1.1). Catalysed by molybdopterin molybdotransferase: CJ187_001640, CJ187_005530.

C1-unit interconversion, prokaryotes (module M00140, partly present):
Step 1: Tetrahydrofolate => 5,10-Methylenetetrahydrofolate. 5,10-Methylenetetrahydrofolate + Glycine + H2O <=> Tetrahydrofolate + L-Serine (R00945, EC 2.1.2.1). Catalysed by glycine hydroxymethyltransferase: glyA (CJ187_005275).
Step 2: 5,10-Methylenetetrahydrofolate <=> 5,10-Methenyltetrahydrofolate. 5,10-Methylenetetrahydrofolate + NADP+ <=> 5,10-Methenyltetrahydrofolate + NADPH (R01220, EC 1.5.1.5). Catalysed by methylenetetrahydrofolate dehydrogenase (NADP+) / methenyltetrahydrofolate cyclohydrolase: CJ187_005270.
Step 3: 5,10-Methenyltetrahydrofolate <=> 10-Formyltetrahydrofolate. 5,10-Methenyltetrahydrofolate + H2O <=> 10-Formyltetrahydrofolate + H+ (R01655, EC 3.5.4.9). Catalysed by methylenetetrahydrofolate dehydrogenase (NADP+) / methenyltetrahydrofolate cyclohydrolase: CJ187_005270.
Step 4: 10-Formyltetrahydrofolate => Tetrahydrofolate. Reaction R00943. No gene is listed for this step.

Further reactions:
Uroporphyrinogen III => Precorrin 2. 2 S-Adenosyl-L-methionine + Uroporphyrinogen III <=> 2 S-Adenosyl-L-homocysteine + Precorrin 2 (R03194, EC 2.1.1.107). Catalysed by uroporphyrinogen III methyltransferase / synthase: CJ187_007245.
3-Ketoglutaryl-[acp] methyl ester => 3-Hydroxyglutaryl-[acp] methyl ester. 3-Ketoglutaryl-[acp] methyl ester + NADPH + H+ <=> 3-Hydroxyglutaryl-[acp] methyl ester + NADP+ (R10116, EC 1.1.1.100). Catalysed by 3-oxoacyl-[acyl-carrier protein] reductase: CJ187_005790.
3-Ketopimeloyl-[acp] methyl ester => 3-Hydroxypimeloyl-[acp] methyl ester. 3-Ketopimeloyl-[acp] methyl ester + NADPH + H+ <=> 3-Hydroxypimeloyl-[acp] methyl ester + NADP+ (R10120, EC 1.1.1.100). Catalysed by 3-oxoacyl-[acyl-carrier protein] reductase: CJ187_005790.
6,7-Dimethyl-8-(D-ribityl)lumazine => Riboflavin. 2 6,7-Dimethyl-8-(D-ribityl)lumazine <=> Riboflavin + 5-Amino-6-(1-D-ribitylamino)uracil (R00066, EC 2.5.1.9). Catalysed by riboflavin synthase: CJ187_008795.
Riboflavin => FMN. ATP + Riboflavin <=> ADP + FMN (R00549, EC 2.7.1.26). Catalysed by riboflavin kinase / FMN adenylyltransferase: CJ187_002405.
FMN => FAD. ATP + FMN <=> Diphosphate + FAD (R00161, EC 2.7.7.2). Catalysed by riboflavin kinase / FMN adenylyltransferase: CJ187_002405.
Thiamin monophosphate => Thiamin diphosphate. ATP + Thiamin monophosphate <=> ADP + Thiamin diphosphate (R00617, EC 2.7.4.16). Catalysed by thiamine-monophosphate kinase: thiL (CJ187_004035).
2-Methoxy-6-all-trans-polyprenyl-1,4-benzoquinol => 5-Methoxy-2-methyl-3-(all-trans-polyprenyl)benzene-1,4-diol. S-Adenosyl-L-methionine + 2-Methoxy-6-all-trans-polyprenyl-1,4-benzoquinol <=> S-Adenosyl-L-homocysteine + 5-Methoxy-2-methyl-3-(all-trans-polyprenyl)benzene-1,4-diol (R09737, EC 2.1.1.201). Catalysed by demethylmenaquinone methyltransferase / 2-methoxy-6-polyprenyl-1,4-benzoquinol methylase: ubiE.
Nicotinate D-ribonucleotide => Deamino-NAD+. ATP + Nicotinate D-ribonucleotide <=> Diphosphate + Deamino-NAD+ (R03005, EC 2.7.7.18). Catalysed by nicotinate-nucleotide adenylyltransferase: nadD (CJ187_003920).
Deamino-NAD+ => NAD+. ATP + Deamino-NAD+ + L-Glutamine + H2O <=> AMP + Diphosphate + NAD+ + L-Glutamate (R00257, EC 6.3.5.1). Catalysed by NAD+ synthase (glutamine-hydrolysing): CJ187_000955.
D-Fructose 6-phosphate => D-Mannose 6-phosphate. D-Mannose 6-phosphate <=> D-Fructose 6-phosphate (R00772, EC 5.3.1.8). Catalysed by mannose-6-phosphate isomerase: manA (CJ187_004825).
7,8-Dihydroneopterin => 6-(Hydroxymethyl)-7,8-dihydropterin. 7,8-Dihydroneopterin <=> Glycolaldehyde + 6-(Hydroxymethyl)-7,8-dihydropterin (R03504, EC 4.1.2.25). Catalysed by dihydroneopterin aldolase / 2-amino-4-hydroxy-6-hydroxymethyldihydropteridine diphosphokinase: folK (CJ187_000035).
6-(Hydroxymethyl)-7,8-dihydropterin => Dihydropteroate. 6-(Hydroxymethyl)-7,8-dihydropterin + 4-Aminobenzoate <=> Dihydropteroate + H2O (R03066, EC 2.5.1.15). Catalysed by dihydropteroate synthase: folP (CJ187_000030).
6-Hydroxymethyl-7,8-dihydropterin diphosphate => Dihydropteroate. 6-Hydroxymethyl-7,8-dihydropterin diphosphate + 4-Aminobenzoate <=> Diphosphate + Dihydropteroate (R03067, EC 2.5.1.15). Catalysed by dihydropteroate synthase: folP.
Dihydropteroate => Dihydrofolate. ATP + Dihydropteroate + L-Glutamate <=> ADP + Orthophosphate + Dihydrofolate (R02237, EC 6.3.2.12, 6.3.2.17). Catalysed by dihydrofolate synthase / folylpolyglutamate synthase: CJ187_004655.
Dihydrofolate <=> Tetrahydrofolate. Tetrahydrofolate + NAD+ <=> Dihydrofolate + NADH + H+ (R00936, EC 1.5.1.3). Catalysed by dihydrofolate reductase: CJ187_004920.
Dihydrofolate <=> Tetrahydrofolate. Tetrahydrofolate + NADP+ <=> Dihydrofolate + NADPH + H+ (R00939, EC 1.5.1.3). Catalysed by dihydrofolate reductase: CJ187_004920.
D-Glucose 1-phosphate => UDP-glucose. UTP + D-Glucose 1-phosphate <=> Diphosphate + UDP-glucose (R00289, EC 2.7.7.9). Catalysed by UTP--glucose-1-phosphate uridylyltransferase: CJ187_006190.
2-Oxo-3-hydroxy-4-phosphobutanoate <=> O-Phospho-4-hydroxy-L-threonine. O-Phospho-4-hydroxy-L-threonine + 2-Oxoglutarate <=> 2-Oxo-3-hydroxy-4-phosphobutanoate + L-Glutamate (R05085, EC 2.6.1.52). Catalysed by phosphoserine aminotransferase: serC (CJ187_005640).
Phylloquinone => Phylloquinol. Phylloquinone + NADH + H+ <=> Phylloquinol + NAD+ (R03816, EC 1.6.5.2). Catalysed by NAD(P)H dehydrogenase (quinone): wrbA (CJ187_009180).
GTP => 7,8-Dihydroneopterin 3'-triphosphate. GTP + H2O <=> 7,8-Dihydroneopterin 3'-triphosphate + Formate (R00424, EC 3.5.4.16). Catalysed by GTP cyclohydrolase IA: folE (CJ187_000025).
Menaquinone => Menaquinol. Menaquinone + H+ + NADH <=> Menaquinol + NAD+ (R02964, EC 1.6.5.2). Catalysed by NAD(P)H dehydrogenase (quinone): wrbA.
NAD+ => NADP+. ATP + NAD+ <=> ADP + NADP+ (R00104, EC 2.7.1.23). Catalysed by NAD+ kinase: CJ187_004305.
Dihydrofolate <=> Folate. Dihydrofolate + NAD+ <=> Folate + NADH + H+ (R02235, EC 1.5.1.3). Catalysed by dihydrofolate reductase: CJ187_004920.
Folate => Tetrahydrofolate. Tetrahydrofolate + 2 NAD+ <=> Folate + 2 NADH + 2 H+ (R00937, EC 1.5.1.3). Catalysed by dihydrofolate reductase: CJ187_004920.
Tetrahydrofolate <=> THF-L-glutamate. ATP + Tetrahydrofolate + L-Glutamate <=> ADP + Orthophosphate + THF-L-glutamate (R00942, EC 6.3.2.17). Catalysed by dihydrofolate synthase / folylpolyglutamate synthase: CJ187_004655.
Folate => Tetrahydrofolate. Tetrahydrofolate + 2 NADP+ <=> Folate + 2 NADPH + 2 H+ (R00940, EC 1.5.1.3). Catalysed by dihydrofolate reductase: CJ187_004920.
Dihydrofolate <=> Folate. Dihydrofolate + NADP+ <=> Folate + NADPH + H+ (R02236, EC 1.5.1.3). Catalysed by dihydrofolate reductase: CJ187_004920.
Enzyme N6-(dihydrolipoyl)lysine <=> Enzyme N6-(lipoyl)lysine. Enzyme N6-(dihydrolipoyl)lysine + NAD+ <=> Enzyme N6-(lipoyl)lysine + NADH + H+ (R07618, EC 1.8.1.4). Catalysed by dihydrolipoyl dehydrogenase: lpdA (CJ187_002695).
Pyridoxal <=> Pyridoxal phosphate. ATP + Pyridoxal <=> ADP + Pyridoxal phosphate (R00174, EC 2.7.1.35). Catalysed by pyridoxine kinase: thiD (CJ187_007570).
L-Methionine => S-Adenosyl-L-methionine. Orthophosphate + Diphosphate + S-Adenosyl-L-methionine <=> ATP + L-Methionine + H2O (R00177, EC 2.5.1.6). Catalysed by S-adenosylmethionine synthetase: metK (CJ187_003275), metK (CJ187_006535), metK (CJ187_008140).
Nicotinate => Nicotinate D-ribonucleotide. Nicotinate D-ribonucleotide + Diphosphate + ADP + Orthophosphate <=> Nicotinate + 5-Phospho-alpha-D-ribose 1-diphosphate + ATP + H2O + H+ (R01724, EC 6.3.4.21). Catalysed by nicotinate phosphoribosyltransferase: CJ187_005060.
Pyridoxine <=> Pyridoxine phosphate. ATP + Pyridoxine <=> ADP + Pyridoxine phosphate (R01909, EC 2.7.1.35). Catalysed by pyridoxine kinase: thiD.
L-Cysteine => [Enzyme]-S-sulfanylcysteine. [Enzyme]-cysteine + L-Cysteine <=> [Enzyme]-S-sulfanylcysteine + L-Alanine (R07460, EC 2.8.1.7). Catalysed by cysteine desulfurase: CJ187_001935.
7,8-Dihydrobiopterin => Tetrahydrobiopterin. Tetrahydrobiopterin + NADP+ <=> 7,8-Dihydrobiopterin + NADPH + H+ (R11765, EC 1.5.1.3). Catalysed by dihydrofolate reductase: CJ187_004920.
THF-polyglutamate <=> THF-polyglutamate. ATP + THF-polyglutamate(n) + L-Glutamate <=> ADP + Orthophosphate + THF-polyglutamate(n+1) (R04241, EC 6.3.2.17). Catalysed by dihydrofolate synthase / folylpolyglutamate synthase: CJ187_004655.

Modules complete in this genome:
Adenine ribonucleotide biosynthesis, IMP => ADP,ATP (M00049)
Pyrimidine ribonucleotide biosynthesis, UMP => UDP/UTP,CDP/CTP (M00052)
Coenzyme A biosynthesis, pantothenate => CoA (M00120)
Lipoic acid biosynthesis, plants and bacteria, octanoyl-ACP => dihydrolipoyl-E2/H (M00881)
